Keratan sulfate biosynthesis in an organism or community that the file does not name
Subsystem of RECON4_modified (SysBioChalmers/EnzymeConstrained_humanModels), a genome-scale metabolic model of an organism or community that the file does not name. It holds 59 reactions and 22 genes.

- CMP-N-acetylneuraminate + l2fn2m2masn -> CMP + keratan sulfate I biosynthesis, precursor 1 in the Golgi apparatus. HMR_7335 (EC 2.4.99.6), encoded by ST3GAL4 or ST3GAL3.
- keratan sulfate I biosynthesis, precursor 1 + UDP-N-acetylglucosamine -> keratan sulfate I biosynthesis, precursor 2 + UDP in the Golgi apparatus. HMR_7336, encoded by B3GNT7 or B3GNT2 or B4GAT1 or B3GNTL1 or B3GNT4 or B3GNT8 or B3GNT3.
- keratan sulfate I biosynthesis, precursor 2 + UDP-galactose -> keratan sulfate I biosynthesis, precursor 3 + UDP in the Golgi apparatus. HMR_7337, encoded by B4GALT1 or B4GALT2 or B4GALT5 or B4GALT3.
- keratan sulfate I biosynthesis, precursor 3 + UDP-N-acetylglucosamine -> keratan sulfate I biosynthesis, precursor 4 + UDP in the Golgi apparatus. HMR_7338, encoded by B3GNT7 or B3GNT2 or B4GAT1 or B3GNTL1 or B3GNT4 or B3GNT8 or B3GNT3.
- keratan sulfate I biosynthesis, precursor 4 + PAPS -> keratan sulfate I biosynthesis, precursor 5 + PAP in the Golgi apparatus. HMR_7339 (EC 2.8.2.-), encoded by CHST5 or CHST4 or CHST2 or CHST6.
- keratan sulfate I biosynthesis, precursor 5 + UDP-galactose -> keratan sulfate I biosynthesis, precursor 6 + UDP in the Golgi apparatus. HMR_7340, encoded by B4GALT1 or B4GALT2 or B4GALT5 or B4GALT3.
- keratan sulfate I biosynthesis, precursor 6 + UDP-N-acetylglucosamine -> keratan sulfate I biosynthesis, precursor 7 + UDP in the Golgi apparatus. HMR_7341, encoded by B3GNT7 or B3GNT2 or B4GAT1 or B3GNTL1 or B3GNT4 or B3GNT8 or B3GNT3.
- keratan sulfate I biosynthesis, precursor 7 + PAPS -> keratan sulfate I biosynthesis, precursor 8 + PAP in the Golgi apparatus. HMR_7342 (EC 2.8.2.-), encoded by CHST5 or CHST4 or CHST2 or CHST6.
- keratan sulfate I biosynthesis, precursor 8 + UDP-galactose -> keratan sulfate I biosynthesis, precursor 9 + UDP in the Golgi apparatus. HMR_7343, encoded by B4GALT1 or B4GALT2 or B4GALT5 or B4GALT3.
- keratan sulfate I biosynthesis, precursor 9 + UDP-N-acetylglucosamine -> keratan sulfate I biosynthesis, precursor 10 + UDP in the Golgi apparatus. HMR_7344, encoded by B3GNT7 or B3GNT2 or B4GAT1 or B3GNTL1 or B3GNT4 or B3GNT8 or B3GNT3.
- keratan sulfate I biosynthesis, precursor 10 + PAPS -> keratan sulfate I biosynthesis, precursor 11 + PAP in the Golgi apparatus. HMR_7345 (EC 2.8.2.-), encoded by CHST5 or CHST4 or CHST2 or CHST6.
- keratan sulfate I biosynthesis, precursor 11 + UDP-galactose -> keratan sulfate I biosynthesis, precursor 12 + UDP in the Golgi apparatus. HMR_7346, encoded by B4GALT1 or B4GALT2 or B4GALT5 or B4GALT3.
- keratan sulfate I biosynthesis, precursor 12 + UDP-N-acetylglucosamine -> keratan sulfate I biosynthesis, precursor 13 + UDP in the Golgi apparatus. HMR_7347, encoded by B3GNT7 or B3GNT2 or B4GAT1 or B3GNTL1 or B3GNT4 or B3GNT8 or B3GNT3.
- keratan sulfate I biosynthesis, precursor 13 + PAPS -> keratan sulfate I biosynthesis, precursor 14 + PAP in the Golgi apparatus. HMR_7348 (EC 2.8.2.-), encoded by CHST5 or CHST4 or CHST2 or CHST6.
- keratan sulfate I biosynthesis, precursor 14 + UDP-galactose -> keratan sulfate I biosynthesis, precursor 15 + UDP in the Golgi apparatus. HMR_7349, encoded by B4GALT1 or B4GALT2 or B4GALT5 or B4GALT3.
- keratan sulfate I biosynthesis, precursor 15 + UDP-N-acetylglucosamine -> keratan sulfate I biosynthesis, precursor 16 + UDP in the Golgi apparatus. HMR_7350, encoded by B3GNT7 or B3GNT2 or B4GAT1 or B3GNTL1 or B3GNT4 or B3GNT8 or B3GNT3.
- keratan sulfate I biosynthesis, precursor 16 + PAPS -> keratan sulfate I biosynthesis, precursor 17 + PAP in the Golgi apparatus. HMR_7351 (EC 2.8.2.-), encoded by CHST5 or CHST4 or CHST2 or CHST6.
- keratan sulfate I biosynthesis, precursor 17 + UDP-galactose -> keratan sulfate I biosynthesis, precursor 18 + UDP in the Golgi apparatus. HMR_7352, encoded by B4GALT1 or B4GALT2 or B4GALT5 or B4GALT3.
- keratan sulfate I biosynthesis, precursor 18 + UDP-N-acetylglucosamine -> keratan sulfate I biosynthesis, precursor 19 + UDP in the Golgi apparatus. HMR_7353, encoded by B3GNT7 or B3GNT2 or B4GAT1 or B3GNTL1 or B3GNT4 or B3GNT8 or B3GNT3.
- keratan sulfate I biosynthesis, precursor 19 + PAPS -> keratan sulfate I biosynthesis, precursor 20 + PAP in the Golgi apparatus. HMR_7354 (EC 2.8.2.-), encoded by CHST5 or CHST4 or CHST2 or CHST6.
- keratan sulfate I biosynthesis, precursor 20 + UDP-galactose -> keratan sulfate I biosynthesis, precursor 21 + UDP in the Golgi apparatus. HMR_7355, encoded by B4GALT1 or B4GALT2 or B4GALT5 or B4GALT3.
- keratan sulfate I biosynthesis, precursor 21 + UDP-N-acetylglucosamine -> keratan sulfate I biosynthesis, precursor 22 + UDP in the Golgi apparatus. HMR_7356, encoded by B3GNT7 or B3GNT2 or B4GAT1 or B3GNTL1 or B3GNT4 or B3GNT8 or B3GNT3.
- keratan sulfate I biosynthesis, precursor 22 + PAPS -> keratan sulfate I biosynthesis, precursor 23 + PAP in the Golgi apparatus. HMR_7357 (EC 2.8.2.-), encoded by CHST5 or CHST4 or CHST2 or CHST6.
- keratan sulfate I biosynthesis, precursor 23 + UDP-galactose -> keratan sulfate I biosynthesis, precursor 24 + UDP in the Golgi apparatus. HMR_7358, encoded by B4GALT1 or B4GALT2 or B4GALT5 or B4GALT3.
- keratan sulfate I biosynthesis, precursor 24 + UDP-N-acetylglucosamine -> keratan sulfate I biosynthesis, precursor 25 + UDP in the Golgi apparatus. HMR_7359, encoded by B3GNT7 or B3GNT2 or B4GAT1 or B3GNTL1 or B3GNT4 or B3GNT8 or B3GNT3.
- keratan sulfate I biosynthesis, precursor 25 + PAPS -> keratan sulfate I biosynthesis, precursor 26 + PAP in the Golgi apparatus. HMR_7360 (EC 2.8.2.-), encoded by CHST5 or CHST4 or CHST2 or CHST6.
- keratan sulfate I biosynthesis, precursor 26 + UDP-galactose -> keratan sulfate I biosynthesis, precursor 27 + UDP in the Golgi apparatus. HMR_7361, encoded by B4GALT1 or B4GALT2 or B4GALT5 or B4GALT3.
- keratan sulfate I biosynthesis, precursor 27 + UDP-N-acetylglucosamine -> keratan sulfate I biosynthesis, precursor 28 + UDP in the Golgi apparatus. HMR_7362, encoded by B3GNT7 or B3GNT2 or B4GAT1 or B3GNTL1 or B3GNT4 or B3GNT8 or B3GNT3.
- keratan sulfate I biosynthesis, precursor 28 + PAPS -> keratan sulfate I biosynthesis, precursor 29 + PAP in the Golgi apparatus. HMR_7363 (EC 2.8.2.-), encoded by CHST5 or CHST4 or CHST2 or CHST6.
- keratan sulfate I biosynthesis, precursor 29 + UDP-galactose -> keratan sulfate I biosynthesis, precursor 30 + UDP in the Golgi apparatus. HMR_7364, encoded by B4GALT1 or B4GALT2 or B4GALT5 or B4GALT3.
- keratan sulfate I biosynthesis, precursor 30 + UDP-N-acetylglucosamine -> keratan sulfate I biosynthesis, precursor 31 + UDP in the Golgi apparatus. HMR_7365, encoded by B3GNT7 or B3GNT2 or B4GAT1 or B3GNTL1 or B3GNT4 or B3GNT8 or B3GNT3.
- keratan sulfate I biosynthesis, precursor 31 + PAPS -> keratan sulfate I biosynthesis, precursor 32 + PAP in the Golgi apparatus. HMR_7366 (EC 2.8.2.-), encoded by CHST5 or CHST4 or CHST2 or CHST6.
- keratan sulfate I biosynthesis, precursor 32 + UDP-galactose -> keratan sulfate I biosynthesis, precursor 33 + UDP in the Golgi apparatus. HMR_7367, encoded by B4GALT1 or B4GALT2 or B4GALT5 or B4GALT3.
- keratan sulfate I biosynthesis, precursor 33 + UDP-N-acetylglucosamine -> keratan sulfate I biosynthesis, precursor 34 + UDP in the Golgi apparatus. HMR_7368, encoded by B3GNT7 or B3GNT2 or B4GAT1 or B3GNTL1 or B3GNT4 or B3GNT8 or B3GNT3.
- keratan sulfate I biosynthesis, precursor 34 + PAPS -> keratan sulfate I biosynthesis, precursor 35 + PAP in the Golgi apparatus. HMR_7369 (EC 2.8.2.-), encoded by CHST5 or CHST4 or CHST2 or CHST6.
- keratan sulfate I biosynthesis, precursor 35 + UDP-galactose -> keratan sulfate I biosynthesis, precursor 36 + UDP in the Golgi apparatus. HMR_7370, encoded by B4GALT1 or B4GALT2 or B4GALT5 or B4GALT3.
- keratan sulfate I biosynthesis, precursor 36 + PAPS -> keratan sulfate I + PAP in the Golgi apparatus. HMR_7371 (EC 2.8.2.17, 2.8.2.21), encoded by CHST3 or CHST7 or CHST1.
- CMP-N-acetylneuraminate + core 2 -> CMP + keratan sulfate II biosynthesis, precursor 1 in the Golgi apparatus. HMR_7442 (EC 2.4.99.4), encoded by ST3GAL1 or ST3GAL4 or ST3GAL2.
- keratan sulfate II biosynthesis, precursor 1 + UDP-galactose -> keratan sulfate II biosynthesis, precursor 2 + UDP in the Golgi apparatus. HMR_7443, encoded by B4GALT1 or B4GALT2 or B4GALT5 or B4GALT3.
- keratan sulfate II biosynthesis, precursor 2 + UDP-N-acetylglucosamine -> keratan sulfate II biosynthesis, precursor 3 + UDP in the Golgi apparatus. HMR_7444, encoded by B3GNT7 or B3GNT2 or B4GAT1 or B3GNTL1 or B3GNT4 or B3GNT8 or B3GNT3.
- keratan sulfate II biosynthesis, precursor 3 + UDP-galactose -> keratan sulfate II biosynthesis, precursor 4 + UDP in the Golgi apparatus. HMR_7445, encoded by B4GALT1 or B4GALT2 or B4GALT5 or B4GALT3.
- keratan sulfate II biosynthesis, precursor 4 + UDP-N-acetylglucosamine -> keratan sulfate II biosynthesis, precursor 5 + UDP in the Golgi apparatus. HMR_7446, encoded by B3GNT7 or B3GNT2 or B4GAT1 or B3GNTL1 or B3GNT4 or B3GNT8 or B3GNT3.
- keratan sulfate II biosynthesis, precursor 5 + PAPS -> keratan sulfate II biosynthesis, precursor 6 + PAP in the Golgi apparatus. HMR_7447 (EC 2.8.2.-), encoded by CHST5 or CHST4 or CHST2 or CHST6.
- keratan sulfate II biosynthesis, precursor 6 + UDP-galactose -> keratan sulfate II biosynthesis, precursor 7 + UDP in the Golgi apparatus. HMR_7448, encoded by B4GALT1 or B4GALT2 or B4GALT5 or B4GALT3.
- keratan sulfate II biosynthesis, precursor 7 + UDP-N-acetylglucosamine -> keratan sulfate II biosynthesis, precursor 8 + UDP in the Golgi apparatus. HMR_7449, encoded by B3GNT7 or B3GNT2 or B4GAT1 or B3GNTL1 or B3GNT4 or B3GNT8 or B3GNT3.
- keratan sulfate II biosynthesis, precursor 8 + PAPS -> keratan sulfate II biosynthesis, precursor 9 + PAP in the Golgi apparatus. HMR_7450 (EC 2.8.2.-), encoded by CHST5 or CHST4 or CHST2 or CHST6.
- keratan sulfate II biosynthesis, precursor 9 + UDP-galactose -> keratan sulfate II biosynthesis, precursor 10 + UDP in the Golgi apparatus. HMR_7451, encoded by B4GALT1 or B4GALT2 or B4GALT5 or B4GALT3.
- keratan sulfate II biosynthesis, precursor 10 + PAPS -> keratan sulfate II (core 2-linked) + PAP in the Golgi apparatus. HMR_7452 (EC 2.8.2.17, 2.8.2.21), encoded by CHST3 or CHST7 or CHST1.
- core 4 + 2 UDP-galactose -> keratan sulfate II (core 4-linked), biosynthesis, precursor 1 + 2 UDP in the Golgi apparatus. HMR_7471, encoded by B4GALT1 or B4GALT2 or B4GALT5 or B4GALT3.
- CMP-N-acetylneuraminate + keratan sulfate II (core 4-linked), biosynthesis, precursor 1 -> CMP + keratan sulfate II (core 4-linked), biosynthesis, precursor 2 in the Golgi apparatus. HMR_7472 (EC 2.4.99.4), encoded by ST3GAL1 or ST3GAL4 or ST3GAL2.
- keratan sulfate II (core 4-linked), biosynthesis, precursor 2 + UDP-N-acetylglucosamine -> keratan sulfate II (core 4-linked), biosynthesis, precursor 3 + UDP in the Golgi apparatus. HMR_7473, encoded by B3GNT7 or B3GNT2 or B4GAT1 or B3GNTL1 or B3GNT4 or B3GNT8 or B3GNT3.
- keratan sulfate II (core 4-linked), biosynthesis, precursor 3 + UDP-galactose -> keratan sulfate II (core 4-linked), biosynthesis, precursor 4 + UDP in the Golgi apparatus. HMR_7474, encoded by B4GALT1 or B4GALT2 or B4GALT5 or B4GALT3.
- keratan sulfate II (core 4-linked), biosynthesis, precursor 4 + UDP-N-acetylglucosamine -> keratan sulfate II (core 4-linked), biosynthesis, precursor 5 + UDP in the Golgi apparatus. HMR_7475, encoded by B3GNT7 or B3GNT2 or B4GAT1 or B3GNTL1 or B3GNT4 or B3GNT8 or B3GNT3.
- keratan sulfate II (core 4-linked), biosynthesis, precursor 5 + PAPS -> keratan sulfate II (core 4-linked), biosynthesis, precursor 6 + PAP in the Golgi apparatus. HMR_7476 (EC 2.8.2.-), encoded by CHST5 or CHST4 or CHST2 or CHST6.
- keratan sulfate II (core 4-linked), biosynthesis, precursor 6 + UDP-galactose -> keratan sulfate II (core 4-linked), biosynthesis, precursor 7 + UDP in the Golgi apparatus. HMR_7477, encoded by B4GALT1 or B4GALT2 or B4GALT5 or B4GALT3.
- keratan sulfate II (core 4-linked), biosynthesis, precursor 7 + UDP-N-acetylglucosamine -> keratan sulfate II (core 4-linked), biosynthesis, precursor 8 + UDP in the Golgi apparatus. HMR_7478, encoded by B3GNT7 or B3GNT2 or B4GAT1 or B3GNTL1 or B3GNT4 or B3GNT8 or B3GNT3.
- keratan sulfate II (core 4-linked), biosynthesis, precursor 8 + PAPS -> keratan sulfate II (core 4-linked), biosynthesis, precursor 9 + PAP in the Golgi apparatus. HMR_7479 (EC 2.8.2.-), encoded by CHST5 or CHST4 or CHST2 or CHST6.
- keratan sulfate II (core 4-linked), biosynthesis, precursor 9 + UDP-galactose -> keratan sulfate II (core 4-linked), biosynthesis, precursor 10 + UDP in the Golgi apparatus. HMR_7480, encoded by B4GALT1 or B4GALT2 or B4GALT5 or B4GALT3.
- keratan sulfate II (core 4-linked), biosynthesis, precursor 10 + PAPS -> keratan sulfate II (core 4-linked) + PAP in the Golgi apparatus. HMR_7481 (EC 2.8.2.17, 2.8.2.21), encoded by CHST3 or CHST7 or CHST1.

Genes: ST3GAL4, ST3GAL3, B3GNT7, B3GNT2, B4GAT1, B3GNTL1, B3GNT4, B3GNT8, B3GNT3, B4GALT1, B4GALT2, B4GALT5, B4GALT3, CHST5, CHST4, CHST2, CHST6, CHST3, CHST7, CHST1, ST3GAL1, ST3GAL2